One subsystem of EMBL GEMs Bacillus subtilis subsp subtilis str 168, a genome-scale metabolic model of Bacillus subtilis subsp subtilis str 168: 17 reactions and 24 genes.
The model file names no subsystems; reactions are grouped by the subsystem or pathway that their identifiers have in BiGG, VMH, KEGG or MetaCyc, so a group may be only a fragment of its pathway.

reaction | equation | compartment | EC | gene rule | PMID
3-deoxy-D-arabino-heptulosonate 7-phosphate synthetase | D-Erythrose 4-phosphate + H2O + Phosphoenolpyruvate → 2-Dehydro-3-deoxy-D-arabino-heptonate 7-phosphate + Phosphate | cytosol | 2.5.1.54 | NP_390853.1 | -
3-dehydroquinate synthase | 2-Dehydro-3-deoxy-D-arabino-heptonate 7-phosphate → 3-Dehydroquinate + Phosphate | cytosol | 4.2.3.4 | NP_390151.1 | -
3-dehydroquinate dehydratase, irreversible | 3-Dehydroquinate → 3-Dehydroshikimate + H2O | cytosol | 4.2.1.10 | NP_390189.1 or NP_390327.1 | -
Shikimate dehydrogenase | 3-Dehydroshikimate + H+ + NADPH ⇌ NADP+ + Shikimate | cytosol | 1.1.1.282 | NP_390444.2 | -
Shikimate kinase | ATP + Shikimate → ADP + H+ + Shikimate 5-phosphate | cytosol | 2.7.1.71 | NP_388197.2 | -
3-phosphoshikimate 1-carboxyvinyltransferase | Phosphoenolpyruvate + Shikimate 5-phosphate ⇌ 5-O-(1-Carboxyvinyl)-3-phosphoshikimate + Phosphate | cytosol | 2.5.1.19 | NP_390141.1 | -
Chorismate synthase | 5-O-(1-Carboxyvinyl)-3-phosphoshikimate → Chorismate + Phosphate | cytosol | 4.2.3.5 | NP_390152.3 | -
Anthranilate synthase | Chorismate + L-Glutamine → Anthranilate + L-Glutamate + H+ + Pyruvate | cytosol | 4.1.3.27 | NP_387956.1 and NP_390149.1 | -
Anthranilate phosphoribosyltransferase | Anthranilate + 5-Phospho-alpha-D-ribose 1-diphosphate → Diphosphate + N-(5-Phospho-D-ribosyl)anthranilate | cytosol | 2.4.2.18 | NP_390148.2 | -
Phosphoribosylanthranilate isomerase (irreversible) | N-(5-Phospho-D-ribosyl)anthranilate → 1-(2-Carboxyphenylamino)-1-deoxy-D-ribulose 5-phosphate | cytosol | 5.3.1.24 | NP_390146.3 | -
Indole-3-glycerol-phosphate synthase | 1-(2-Carboxyphenylamino)-1-deoxy-D-ribulose 5-phosphate + H+ → C'-(3-Indolyl)-glycerol 3-phosphate + CO2 + H2O | cytosol | 4.1.1.48 | NP_390147.3 | -
Tryptophan synthase (indoleglycerol phosphate) | C'-(3-Indolyl)-glycerol 3-phosphate + L-Serine → Glyceraldehyde 3-phosphate + H2O + L-Tryptophan | cytosol | 4.2.1.20 | NP_390144.1 and NP_390145.2 | -
Phenylalanine transaminase | 2-Oxoglutarate + L-Phenylalanine ⇌ L-Glutamate + Phenylpyruvate | cytosol | 2.6.1.9 | NP_388829.1 or NP_388838.1 or NP_388968.2 or NP_390143.2 or NP_391369.1 | -
Tyrosine transaminase | 2-Oxoglutarate + L-Tyrosine ⇌ 3-(4-Hydroxyphenyl)pyruvate + L-Glutamate | cytosol | 2.6.1.1, 2.6.1.5, 2.6.1.57 | NP_388838.1 or NP_390143.2 or NP_391369.1 | -
Chorismate mutase | Chorismate → Prephenate | cytosol | 5.4.99.5 | NP_390150.1 or NP_390669.1 or NP_390853.1 | -
Prephenate dehydrogenase | NAD+ + Prephenate → 3-(4-Hydroxyphenyl)pyruvate + CO2 + NADH | cytosol | 1.3.1.12 | NP_390142.1 | -
Prephenate dehydratase | H+ + Prephenate → CO2 + H2O + Phenylpyruvate | cytosol | 4.2.1.91 | NP_390668.1 | -

Subsystem: Tyrosine, Tryptophan, and Phenylalanine Metabolism